Pentose phosphate pathway in an organism or community that the file does not name
Subsystem of ModelinRefCondition_pgp161_c (bgoli/cbmpy-dev), a genome-scale metabolic model of an organism or community that the file does not name. It holds 12 reactions.
The model file names no subsystems; reactions are grouped by the subsystem or pathway that their identifiers have in BiGG, VMH, KEGG or MetaCyc, so a group may be only a fragment of its pathway.

reaction | equation | compartment | EC | gene rule | PMID
beta-D-Glucose-6-phosphate_NADP+ 1-oxoreductase | D-Glucose 6-phosphate + NADP+ -> H+ + NADPH + 6-phospho-D-glucono-1,5-lactone | cytosol | 1.1.1.363, 1.1.1.49 | - | -
6-phosphogluconolactonase | H2O + 6-phospho-D-glucono-1,5-lactone -> H+ + 6-Phospho-D-gluconate | cytosol | 3.1.1.31 | - | -
phosphogluconate dehydrogenase | NADP+ + 6-Phospho-D-gluconate -> CO2 + NADPH + D-Ribulose 5-phosphate | cytosol | 1.1.1.351, 1.1.1.44 | - | -
ribose-5-phosphate isomerase | alpha-D-Ribose 5-phosphate <-> D-Ribulose 5-phosphate | cytosol | 5.3.1.6 | - | -
ribulose 5-phosphate 3-epimerase | D-Ribulose 5-phosphate <-> D-Xylulose 5-phosphate | cytosol | 5.1.3.1 | - | -
transketolase | alpha-D-Ribose 5-phosphate + D-Xylulose 5-phosphate <-> Glyceraldehyde 3-phosphate + Sedoheptulose 7-phosphate | cytosol | 2.2.1.1 | - | -
transaldolase | Glyceraldehyde 3-phosphate + Sedoheptulose 7-phosphate <-> D-Erythrose 4-phosphate + D-Fructose 6-phosphate | cytosol | 2.2.1.2 | - | -
Sedoheptulose 1,7-bisphosphate D-glyceraldehyde-3-phosphate-lyase | Sedoheptulose 1,7-bisphosphate <-> D-Erythrose 4-phosphate + Dihydroxyacetone phosphate | cytosol | 4.1.2, 4.1.2.13 | - | -
transketolase(2) | D-Erythrose 4-phosphate + D-Xylulose 5-phosphate <-> Glyceraldehyde 3-phosphate + D-Fructose 6-phosphate | cytosol | 2.2.1.1 | - | -
phosphofructokinase (s7p) | ATP + Sedoheptulose 7-phosphate -> ADP + H+ + Sedoheptulose 1,7-bisphosphate | cytosol | 2.7.1, 2.7.1.11 | - | -
sedoheptulose-bisphosphatase | H2O + Sedoheptulose 1,7-bisphosphate -> Phosphate + Sedoheptulose 7-phosphate | cytosol | 3.1.3.11, 3.1.3.37 | - | -
glucose 6-phosphate dehydrogenase | D-Glucose 6-phosphate + NADP+ -> H+ + NADPH + 6-phospho-D-glucono-1,5-lactone | cytosol | - | - | -